output_orthofinder_from_IAI1 (PaulineGHG/aucomana): L-phenylalanine biosynthesis I
Organism: an organism or community that the file does not name
3 reactions and 4 genes.

1. fused chorismate mutase P; prephenate dehydratase (CHORISMATEMUT-RXN)
   chorismate <=> prephenate  (cytosol)
   Genes: (EC042_2799) or (EC042_2800)

2. fused chorismate mutase P; prephenate dehydratase (PREPHENATEDEHYDRAT-RXN)
   H+ + prephenate <=> 3-phenyl-2-oxopropanoate + H2O + CO2  (cytosol)
   Genes: EC042_2799

3. tyrosine aminotransferase, tyrosine-repressible, PLP-dependent (RXN-10814)
   L-phenylalanine + 2-oxoglutarate <=> 3-phenyl-2-oxopropanoate + L-glutamate  (cytosol)
   Genes: (EC042_4422) or (EC042_1019)

Genes: EC042_2799, EC042_2800, EC042_4422, EC042_1019